One subsystem of Path2Models BMID000000140445, a genome-scale metabolic model of Puniceispirillum marinum (strain IMCC1322): 11 reactions and 19 genes.
The model assigns no subsystems; reactions are grouped by the KEGG pathway of their KEGG reaction, so a group may be only a fragment of its pathway. Arrows are two-way because the pipeline did not curate directions.

1. Hydrogen selenide:NADP+ oxidoreductase, EC 1.8.1.2, 1.8.1.9
   2 H(+) + 3 H2O + 3 NADP(+) + hydrogen selenide ⇌ 5 H(+) + selenous acid + 3 NADPH  (intracellular)
   Genes: SAR116_1409

2. R09367
   H(+) + selenous acid + 4 glutathione ⇌ glutathione disulfide(2-) + 3 H2O + selenodiglutathione(2-)  (intracellular)

3. ATP:selenide, water phosphotransferase, EC 2.7.9.3
   H2O + ATP + hydrogen selenide ⇌ H(+) + selenophosphate + AMP + phosphate  (intracellular)
   Genes: SAR116_0434 or MetaCyc_GI1I_443_MONOMER

4. selenophosphate:L-seryl-tRNASec selenium transferase, EC 2.9.1.1
   H(+) + phosphate + L-selenocysteinyl-tRNA(Sec) ⇌ selenophosphate + L-seryl-tRNA(Sec)  (intracellular)

5. L-selenocysteine selenide-lyase (L-alanine-forming), EC 4.4.1.16
   H(+) + L-alanine zwitterion + an oxidized electron acceptor + hydrogen selenide ⇌ AH2 + L-selenocysteine zwitterion  (intracellular)
   Genes: SAR116_0017 or MetaCyc_GI1I_17_MONOMER

6. ATP:selenate adenylyltransferase, EC 2.7.7.4
   2 H(+) + selenic acid + ATP ⇌ 2 H(+) + diphosphate(3-) + adenosine 5'-phosphoselenate  (intracellular)
   Genes: SAR116_1531 or SAR116_1532 or MetaCyc_GI1I_1553_MONOMER or MetaCyc_GI1I_1554_MONOMER or MetaCyc_GI1I_1602_MONOMER or MetaCyc_GI1I_2031_MONOMER

7. Selenomethionine:tRNAMet ligase (AMP-forming), EC 6.1.1.10
   diphosphate(3-) + AMP + Sem-tRNA(Met) ⇌ L-selenomethionine + ATP + tRNA(Met)  (intracellular)
   Genes: SAR116_0358

8. 5-methyltetrahydropteroyltri-L-glutamate:L-selenohomocysteine Se-methyltransferase, EC 2.1.1.13, 2.1.1.14
   5 H(+) + L-selenomethionine + tetrahydropteroyltri-L-glutamate(4-) ⇌ 5 H(+) + selenohomocysteine + 5-methyltetrahydropteroyltri-L-glutamate(4-)  (intracellular)
   Genes: SAR116_0051 or SAR116_1081 or SAR116_1889 or MetaCyc_GI1I_51_MONOMER

9. Selenocystathionine L-homocysteine-lyase (deaminating), EC 4.4.1.8
   2 H(+) + NH4(+) + pyruvate + selenohomocysteine ⇌ 2 H(+) + L-selenocystathionine + H2O  (intracellular)
   Genes: SAR116_0775 or SAR116_2078 or MetaCyc_GI1I_2107_MONOMER

10. Se-methyl-L-selenocysteine methaneselenol-lyase (deaminating; pyruvate-forming), EC 4.4.1.16
   H2O + Se-methyl-L-selenocysteine zwitterion ⇌ NH4(+) + pyruvate + methylselenol  (intracellular)
   Genes: SAR116_0017

11. methaneselenol:NADP+ oxidoreductase, EC 1.8.1.9
   2 H2O + 2 NADP(+) + methylselenol ⇌ 2 H(+) + Methylselenic acid + 2 NADPH  (intracellular)
   Genes: SAR116_1409

Genes: SAR116_1409, SAR116_0434, MetaCyc_GI1I_443_MONOMER, SAR116_0358, SAR116_0017, MetaCyc_GI1I_17_MONOMER, SAR116_1531, SAR116_1532, MetaCyc_GI1I_1553_MONOMER, MetaCyc_GI1I_1554_MONOMER, MetaCyc_GI1I_1602_MONOMER, MetaCyc_GI1I_2031_MONOMER, SAR116_0775, SAR116_2078, MetaCyc_GI1I_2107_MONOMER, SAR116_0051, SAR116_1081, SAR116_1889, MetaCyc_GI1I_51_MONOMER

Subsystem: Selenocompound metabolism